KBase model GCF_000013005.1: Phenylalanine, tyrosine and tryptophan biosynthesis
Organism: Erythrobacter litoralis HTCC2594
19 reactions and 17 genes.
The model file names no subsystems; reactions are grouped by the subsystem or pathway that their identifiers have in BiGG, VMH, KEGG or MetaCyc, so a group may be only a fragment of its pathway.

1. ATP:shikimate 3-phosphotransferase, EC 2.7.1.71
   ATP + Shikimate <-> ADP + H+ + 3-phosphoshikimate  (cytosol)
   Genes: EL2594_RS04900

2. Phosphoenolpyruvate:3-phosphoshikimate 5-O-(1-carboxyvinyl)-transferase, EC 2.5.1.19
   Phosphoenolpyruvate + 3-phosphoshikimate <-> Phosphate + 5-O--1-Carboxyvinyl-3-phosphoshikimate  (cytosol)
   Genes: EL2594_RS07415

3. 5-O-(1-Carboxyvinyl)-3-phosphoshikimate phosphate-lyase (chorismate-forming), EC 4.2.3.5
   5-O--1-Carboxyvinyl-3-phosphoshikimate -> Phosphate + Chorismate  (cytosol)
   Genes: EL2594_RS10315

4. Chorismate pyruvate-lyase (amino-accepting), EC 4.1.3.27
   L-Glutamine + Chorismate -> Pyruvate + L-Glutamate + H+ + Anthranilate  (cytosol)
   Genes: EL2594_RS06445 and EL2594_RS06425

5. N-(5-Phospho-D-ribosyl)anthranilate:pyrophosphate phosphoribosyl-transferase, EC 2.4.2.18
   Anthranilate + PRPP -> PPi + H+ + N-5-phosphoribosyl-anthranilate  (cytosol)
   Genes: EL2594_RS06450

6. N-(5-Phospho-beta-D-ribosyl)anthranilate ketol-isomerase, EC 5.3.1.24
   N-5-phosphoribosyl-anthranilate <-> 1-(2-carboxyphenylamino)-1-deoxyribulose 5-phosphate  (cytosol)
   Genes: EL2594_RS07505

7. 1-(2-Carboxyphenylamino)-1-deoxy-D-ribulose-5-phosphate carboxy-lyase(cyclizing), EC 4.1.1.48
   H+ + 1-(2-carboxyphenylamino)-1-deoxyribulose 5-phosphate -> H2O + CO2 + Indoleglycerol phosphate  (cytosol)
   Genes: EL2594_RS06455

8. (1S,2R)-1-C-(indol-3-yl)glycerol 3-phosphate D-glyceraldehyde-3-phosphate-lyase, EC 4.1.2.8, 4.2.1.20
   Indoleglycerol phosphate <-> Glyceraldehyde3-phosphate + indol  (cytosol)
   Genes: EL2594_RS07520 and EL2594_RS07510

9. L-serine hydro-lyase (adding indole; L-tryptophan-forming), EC 4.2.1.122, 4.2.1.20
   L-Serine + indol -> H2O + L-Tryptophan  (cytosol)
   Genes: EL2594_RS07520 and EL2594_RS07510

10. chorismate pyruvate-lyase (amino-accepting; anthranilate-forming), EC 4.1.3.27
   NH3 + Chorismate -> H2O + Pyruvate + H+ + Anthranilate  (cytosol)
   Genes: EL2594_RS06445 and EL2594_RS06425

11. Chorismate pyruvatemutase, EC 5.4.99.5
   Chorismate -> Prephenate  (cytosol)

12. Prephenate:NAD+ oxidoreductase(decarboxylating), EC 1.3.1.12
   NAD + Prephenate -> NADH + CO2 + p-hydroxyphenylpyruvate  (cytosol)
   Genes: EL2594_RS11235

13. Prephenate:NADP+ oxidoreductase(decarboxylating), EC 1.3.1.13
   NADP + Prephenate -> NADPH + CO2 + p-hydroxyphenylpyruvate  (cytosol)
   Genes: EL2594_RS11235

14. prephenate hydro-lyase (decarboxylating; phenylpyruvate-forming), EC 4.2.1.51, 4.2.1.91
   H+ + Prephenate -> H2O + CO2 + Phenylpyruvate  (cytosol)
   Genes: EL2594_RS10170

15. L-arogenate:2-oxoglutarate aminotransferase, EC 2.6.1.57, 2.6.1.78
   Oxaloacetate + Pretyrosine <-> L-Aspartate + Prephenate  (cytosol)
   Genes: EL2594_RS11230

16. Shikimate:NADP+ 3-oxidoreductase, EC 1.1.1.25, 1.1.1.282
   NADP + Shikimate <-> NADPH + H+ + 3-Dehydroshikimate  (cytosol)
   Genes: EL2594_RS12775

17. Phosphoenolpyruvate:D-erythrose-4-phosphate C-(1-carboxyvinyl)transferase (phosphate hydrolysing, 2-carboxy-2-oxoethyl-forming), EC 2.5.1.54, 4.1.2.15
   H2O + Phosphoenolpyruvate + D-Erythrose4-phosphate -> Phosphate + DAHP  (cytosol)
   Genes: EL2594_RS08370

18. 2-Dehydro-3-deoxy-D-arabino-heptonate 7-phosphate phosphate-lyase (cyclyzing), EC 4.2.3.4
   DAHP -> Phosphate + 5-Dehydroquinate  (cytosol)
   Genes: EL2594_RS04895

19. 3-Dehydroquinate hydro-lyase, EC 4.2.1.10
   5-Dehydroquinate -> H2O + 3-Dehydroshikimate  (cytosol)
   Genes: EL2594_RS03085

Genes: EL2594_RS07520, EL2594_RS07510, EL2594_RS04900, EL2594_RS11235, EL2594_RS04895, EL2594_RS06445, EL2594_RS06425, EL2594_RS12775, EL2594_RS10170, EL2594_RS10315, EL2594_RS11230, EL2594_RS07505, EL2594_RS06450, EL2594_RS07415, EL2594_RS03085, EL2594_RS08370, EL2594_RS06455